De Novo Triacylglycerol Biosynthesis TG(8:0/i-15:0/13:0) (PW147609)

Organism: Mus musculus
Category: Metabolic
Propagated by homology from PW038509

Description:
A triglyceride (TG, triacylglycerol, TAG, or triacylglyceride) is an ester derived from glycerol and three fatty acids. Triglycerides are the main constituents of body fat in humans and other animals, as well as vegetable fat. They are also present in the blood to enable the bidirectional transference of adipose fat and blood glucose from the liver, and are a major component of human skin oils. (Wikipedia) De novo biosynthesis of triglycerides is also known as the phosphatidic acid pathway, and it is mainly associated with the liver and adipose tissue. All membrane-localized enzymes are coloured dark green in the image. First, dihydroxyacetone phosphate (or glycerone phosphate) from glycolysis is used by the cytosolic enzyme glycerol-3-phosphate dehydrogenase [NAD(+)] to synthesize sn-glycerol 3-phosphate. Second, the mitochondrial outer membrane enzyme glycerol-3-phosphate acyltransferase esterifies an acyl-group to the sn-1 position of sn-glycerol 3-phosphate to form 1-acyl-sn-glycerol 3-phosphate (lysophosphatidic acid or LPA). The next three steps are localized to the endoplasmic reticulum membrane. The enzyme 1-acyl-sn-glycerol-3-phosphate acyltransferase converts LPA into phosphatidic acid (1,2-diacyl-sn-glycerol 3-phosphate) by esterifying an acyl-group to the sn-2 position of the glycerol backbone. Next, magnesium-dependent phosphatidate phosphatase catalyzes the conversion of phosphatidic acid into diacylglycerol. Last, the enzyme diacylglycerol O-acyltransferase synthesizes triacylglycerol from diacylglycerol and a fatty acyl-CoA.

Reactions among these elements:
1. Dihydroxyacetone phosphate + NADH => Glycerol 3-phosphate + NAD; enzyme: Glycerol-3-phosphate dehydrogenase [NAD(+)], cytoplasmic (Gpd1)
2. Octanoyl-CoA + Glycerol 3-phosphate => Coenzyme A + LysoPA(8:0/0:0); enzyme: Glycerol-3-phosphate acyltransferase (Gpam)
3. LysoPA(8:0/0:0) + Isopentadecanoyl-CoA => Coenzyme A + PA(8:0/i-15:0); enzyme: 1-Acyl-sn-glycerol-3-phosphate acyltransferase (Agpat2)
4. PA(8:0/i-15:0) + Water => DG(8:0/i-15:0/0:0) + Phosphate; enzyme: Phosphatidate phosphatase (Lpin1)
5. DG(8:0/i-15:0/0:0) + Tridecanoyl-CoA => TG(8:0/i-15:0/13:0) + Coenzyme A; enzyme: Diacylglycerol O-acyltransferase

Proteins:
Glycerol-3-phosphate dehydrogenase [NAD(+)], cytoplasmic (Gpd1, P13707)

Metabolites:
Coenzyme A; DG(8:0/i-15:0/0:0); Dihydroxyacetone phosphate; Glycerol 3-phosphate; Hydrogen Ion; Isopentadecanoyl-CoA; LysoPA(8:0/0:0); NAD; NADH; Octanoyl-CoA; PA(8:0/i-15:0); Phosphate; TG(8:0/i-15:0/13:0); Tridecanoyl-CoA; Water